Reactions with no subsystem in Homo sapiens (part 80 of 112)
Subsystem of Male whole body metabolic reconstruction, Harvey. (Digital-Metabolic-Twin-Centre/gpuGEM), a genome-scale metabolic model of Homo sapiens. It holds 29188 reactions and 1280 genes.

- Pthyroidgland_h2o + Pthyroidgland_fad + Pthyroidgland_tetd7ecoa => Pthyroidgland_fadh2 + Pthyroidgland_3tetd7ecoa in the mitochondrion. Pthyroidgland_FAOXC141C141OHm, encoded by ACADVL and HADHA.
- Pthyroidgland_h2o + Pthyroidgland_cholcoads => Pthyroidgland_HC01459 in the mitochondrion. Pthyroidgland_HMR_1644, encoded by HSD17B4.
- Pthyroidgland_pyr + Pthyroidgland_atp + Pthyroidgland_hco3 => Pthyroidgland_h + Pthyroidgland_adp + Pthyroidgland_pi + Pthyroidgland_oaa in the mitochondrion. Pthyroidgland_PCm, encoded by PC or PC.
- Pthyroidgland_fad + Pthyroidgland_pro_L => Pthyroidgland_h + Pthyroidgland_fadh2 + Pthyroidgland_1pyr5c in the mitochondrion. Pthyroidgland_PROD2m, encoded by PRODH.
- Pthyroidgland_o2 + Pthyroidgland_akg + Pthyroidgland_pro_L => Pthyroidgland_co2 + Pthyroidgland_succ + Pthyroidgland_4hpro_LT in the mitochondrion. Pthyroidgland_HMR_4777, encoded by P4HA2 or P4HA1 or P4HA3.
- 3 Pthyroidgland_o2 + 2 Pthyroidgland_pppg9 => 6 Pthyroidgland_h2o + 2 Pthyroidgland_ppp9 in the mitochondrion. Pthyroidgland_PPPGOm, encoded by PPOX.
- Pthyroidgland_fe2 + Pthyroidgland_ppp9 => 2 Pthyroidgland_h + Pthyroidgland_pheme in the mitochondrion. Pthyroidgland_FCLTm, encoded by FECH or FECH.
- Pthyroidgland_o2 + Pthyroidgland_CE5166 => Pthyroidgland_h2o2 + Pthyroidgland_cholcoads in the mitochondrion. Pthyroidgland_RE3247M, encoded by ACOX1.
- Pthyroidgland_mmcoa_R <=> Pthyroidgland_succoa in the mitochondrion. Pthyroidgland_MMMm, encoded by MMUT.
- Pthyroidgland_fad + Pthyroidgland_glyc3p => Pthyroidgland_fadh2 + Pthyroidgland_dhap in the mitochondrion. Pthyroidgland_GLYC3PFADm, no gene assigned.
- Pthyroidgland_fad + Pthyroidgland_pmtcoa => Pthyroidgland_fadh2 + Pthyroidgland_hdd2coa in the mitochondrion. Pthyroidgland_HMR_3121, encoded by ACADVL or ACADL or ACADM or ACAD9.
- Pthyroidgland_fad + Pthyroidgland_btcoa => Pthyroidgland_b2coa + Pthyroidgland_fadh2 in the mitochondrion. Pthyroidgland_ACOAD1fm, encoded by ACAD10 or ACADSB or ACADS or ACADM or ACAD11 or ACAD8 or ACAD9.
- Pthyroidgland_mmcoa_R <=> Pthyroidgland_mmcoa_S in the mitochondrion. Pthyroidgland_MMEm, encoded by MCEE.
- Pthyroidgland_icit => Pthyroidgland_h2o + Pthyroidgland_HC00342 in the mitochondrion. Pthyroidgland_r0426, encoded by ACO2 or ACO1.
- Pthyroidgland_h2o + Pthyroidgland_sgalside_hs => Pthyroidgland_h + Pthyroidgland_galside_hs + Pthyroidgland_so4 in the compartment l. Pthyroidgland_ARSA, encoded by ARSA.
- Pthyroidgland_h2o + Pthyroidgland_galside_hs => Pthyroidgland_crm_hs + Pthyroidgland_glc_D in the compartment l. Pthyroidgland_HMR_0793, encoded by GALC.
- Pthyroidgland_h2o + Pthyroidgland_crm_hs => Pthyroidgland_Rtotal + Pthyroidgland_sphings in the compartment l. Pthyroidgland_ASAH1, encoded by ASAH1 or ASAH1.
- Pthyroidgland_h + Pthyroidgland_udp + Pthyroidgland_Tn_antigen => Pthyroidgland_Ser_Thr + Pthyroidgland_udpacgal in the compartment l. Pthyroidgland_NAGA2ly, encoded by NAGA.
- Pthyroidgland_h2o + Pthyroidgland_hs_deg10 <=> Pthyroidgland_h + Pthyroidgland_so4 + Pthyroidgland_hs_deg11 in the compartment l. Pthyroidgland_S3TASE1ly, no gene assigned.
- Pthyroidgland_h2o + Pthyroidgland_hs_deg17 <=> Pthyroidgland_h + Pthyroidgland_so4 + Pthyroidgland_hs_deg18 in the compartment l. Pthyroidgland_S3TASE2ly, no gene assigned.
- Pthyroidgland_h2o + Pthyroidgland_hs_deg23 <=> Pthyroidgland_h + Pthyroidgland_so4 + Pthyroidgland_hs_deg24 in the compartment l. Pthyroidgland_S3TASE3ly, no gene assigned.
- Pthyroidgland_h2o + Pthyroidgland_cs_a <=> Pthyroidgland_h + Pthyroidgland_so4 + Pthyroidgland_cs_a_deg1 in the compartment l. Pthyroidgland_S4TASE1ly, encoded by ARSB or ARSB.
- Pthyroidgland_h2o + Pthyroidgland_cs_a_deg1 => Pthyroidgland_acgal + Pthyroidgland_cs_a_deg2 in the compartment l. Pthyroidgland_NACHEX1ly, encoded by (HEXA and HEXB) or HEXA or HEXB.
- Pthyroidgland_h2o + Pthyroidgland_cs_a_deg2 => Pthyroidgland_glcur + Pthyroidgland_cs_a_deg3 in the compartment l. Pthyroidgland_GLCAASE4ly, encoded by GUSB.
- Pthyroidgland_h2o + Pthyroidgland_cs_a_deg3 <=> Pthyroidgland_h + Pthyroidgland_so4 + Pthyroidgland_cs_a_deg4 in the compartment l. Pthyroidgland_S4TASE2ly, encoded by ARSB or ARSB.
- Pthyroidgland_h2o + Pthyroidgland_cs_a_deg4 => Pthyroidgland_acgal + Pthyroidgland_cs_a_deg5 in the compartment l. Pthyroidgland_NACHEX2ly, encoded by (HEXA and HEXB) or HEXA or HEXB.
- 4 Pthyroidgland_h2o + Pthyroidgland_cs_a_deg5 => Pthyroidgland_h + Pthyroidgland_so4 + 2 Pthyroidgland_gal + Pthyroidgland_glcur + Pthyroidgland_xyl_D in the compartment l. Pthyroidgland_LINKDEG2ly, no gene assigned.
- Pthyroidgland_h2o + Pthyroidgland_cs_b <=> Pthyroidgland_h + Pthyroidgland_so4 + Pthyroidgland_cs_b_deg1 in the compartment l. Pthyroidgland_S4TASE3ly, encoded by ARSB or ARSB.
- Pthyroidgland_h2o + Pthyroidgland_cs_b_deg1 => Pthyroidgland_acgal + Pthyroidgland_cs_b_deg2 in the compartment l. Pthyroidgland_NACHEX3ly, encoded by HEXA or (HEXA and HEXB).
- Pthyroidgland_h2o + Pthyroidgland_cs_b_deg2 => Pthyroidgland_h + Pthyroidgland_so4 + Pthyroidgland_cs_b_deg3 in the compartment l. Pthyroidgland_S2TASE3ly, encoded by IDS or IDS.
- Pthyroidgland_h2o + Pthyroidgland_cs_b_deg3 => Pthyroidgland_cs_a_deg3 + Pthyroidgland_idour in the compartment l. Pthyroidgland_IDOAASE4ly, encoded by IDUA.
- Pthyroidgland_h2o + Pthyroidgland_hs <=> Pthyroidgland_h + Pthyroidgland_so4 + Pthyroidgland_hs_deg1 in the compartment l. Pthyroidgland_S6TASE1ly, encoded by GNS.
- Pthyroidgland_h2o + Pthyroidgland_ksii_core2_deg1 <=> Pthyroidgland_h + Pthyroidgland_so4 + Pthyroidgland_ksii_core2_deg2 in the compartment l. Pthyroidgland_S6TASE22ly, encoded by CTSA and GLB1 and GALNS and NEU1.
- Pthyroidgland_h2o + Pthyroidgland_ksii_core2_deg3 <=> Pthyroidgland_h + Pthyroidgland_so4 + Pthyroidgland_ksii_core2_deg4 in the compartment l. Pthyroidgland_S6TASE23ly, encoded by GNS.
- Pthyroidgland_h2o + Pthyroidgland_ksii_core2_deg6 <=> Pthyroidgland_h + Pthyroidgland_so4 + Pthyroidgland_ksii_core2_deg7 in the compartment l. Pthyroidgland_S6TASE24ly, encoded by GNS.
- Pthyroidgland_h2o + Pthyroidgland_hs_deg5 <=> Pthyroidgland_h + Pthyroidgland_so4 + Pthyroidgland_hs_deg6 in the compartment l. Pthyroidgland_S6TASE2ly, encoded by GNS.
- Pthyroidgland_h2o + Pthyroidgland_hs_deg11 <=> Pthyroidgland_h + Pthyroidgland_so4 + Pthyroidgland_hs_deg12 in the compartment l. Pthyroidgland_S6TASE3ly, encoded by GNS.
- Pthyroidgland_h2o + Pthyroidgland_hs_deg12 => Pthyroidgland_h + Pthyroidgland_so4 + Pthyroidgland_hs_deg13 in the compartment l. Pthyroidgland_HS3ly, encoded by SGSH.
- Pthyroidgland_h2o + Pthyroidgland_hs_deg6 => Pthyroidgland_h + Pthyroidgland_so4 + Pthyroidgland_hs_deg7 in the compartment l. Pthyroidgland_HS2ly, encoded by SGSH.
- Pthyroidgland_h2o + Pthyroidgland_ksii_core2_deg7 => Pthyroidgland_acgam + Pthyroidgland_ksii_core2_deg8 in the compartment l. Pthyroidgland_NACHEX24ly, encoded by HEXA or HEXB or (HEXA and HEXB).
- Pthyroidgland_h2o + Pthyroidgland_ksii_core2_deg8 => Pthyroidgland_gal + Pthyroidgland_ksii_core2_deg9 in the compartment l. Pthyroidgland_GALASE18ly, encoded by (CTSA and GLB1 and GALNS and NEU1) or (CTSA and GLB1).
- Pthyroidgland_h2o + Pthyroidgland_ksii_core2_deg9 => Pthyroidgland_acgam + Pthyroidgland_f1a in the compartment l. Pthyroidgland_NACHEX25ly, encoded by (HEXA and HEXB) or HEXA or HEXB.
- Pthyroidgland_h2o + Pthyroidgland_f1a => Pthyroidgland_gal + Pthyroidgland_core6 in the compartment l. Pthyroidgland_GALASE19ly, encoded by (CTSA and GLB1 and GALNS and NEU1) or (CTSA and GLB1).
- Pthyroidgland_h2o + Pthyroidgland_core6 => Pthyroidgland_acgam + Pthyroidgland_Tn_antigen in the compartment l. Pthyroidgland_NAGLCAly, no gene assigned.
- Pthyroidgland_h2o + Pthyroidgland_ksii_core2_deg4 => Pthyroidgland_acgam + Pthyroidgland_ksii_core2_deg5 in the compartment l. Pthyroidgland_NACHEX23ly, encoded by (HEXA and HEXB) or HEXA or HEXB.
- Pthyroidgland_h2o + Pthyroidgland_ksii_core2_deg5 => Pthyroidgland_gal + Pthyroidgland_ksii_core2_deg6 in the compartment l. Pthyroidgland_GALASE17ly, encoded by (CTSA and GLB1 and GALNS and NEU1) or (CTSA and GLB1).
- 2 Pthyroidgland_h2o + Pthyroidgland_ksii_core2_deg2 => 2 Pthyroidgland_gal + Pthyroidgland_ksii_core2_deg3 in the compartment l. Pthyroidgland_GALASE16ly, encoded by (CTSA and GLB1 and GALNS and NEU1) or (CTSA and GLB1).
- Pthyroidgland_h2o + Pthyroidgland_hs_deg1 => Pthyroidgland_h + Pthyroidgland_so4 + Pthyroidgland_hs_deg2 in the compartment l. Pthyroidgland_HS1ly, encoded by SGSH.
- Pthyroidgland_h2o + Pthyroidgland_hs_deg24 => Pthyroidgland_acgam + Pthyroidgland_hs_deg25 in the compartment l. Pthyroidgland_GLCNACASE5ly, encoded by NAGLU.
- 3 Pthyroidgland_h2o + Pthyroidgland_hs_deg25 => 2 Pthyroidgland_gal + Pthyroidgland_glcur + Pthyroidgland_xyl_D in the compartment l. Pthyroidgland_LINKDEG1ly, no gene assigned.
- Pthyroidgland_h2o + Pthyroidgland_hs_deg18 => Pthyroidgland_h + Pthyroidgland_so4 + Pthyroidgland_hs_deg19 in the compartment l. Pthyroidgland_HS4ly, encoded by SGSH.
- Pthyroidgland_galgluside_hs + Pthyroidgland_uacgam => Pthyroidgland_h + Pthyroidgland_udp + Pthyroidgland_acglcgalgluside_hs in the Golgi apparatus. Pthyroidgland_B3GNT51g, encoded by B3GNT5.
- Pthyroidgland_udpgal + Pthyroidgland_acglcgalgluside_hs => Pthyroidgland_h + Pthyroidgland_udp + Pthyroidgland_galacglcgalgluside_hs in the Golgi apparatus. Pthyroidgland_B3GALTg, no gene assigned.
- Pthyroidgland_galacglcgalgluside_hs + Pthyroidgland_cmpacna => Pthyroidgland_h + Pthyroidgland_cmp + Pthyroidgland_acngalacglcgalgluside_hs in the Golgi apparatus. Pthyroidgland_ST3GAL31g, encoded by ST3GAL3 or ST3GAL3 or ST3GAL3 or ST3GAL3 or ST3GAL3 or ST3GAL3 or ST3GAL3 or ST3GAL3 or ST3GAL3 or ST3GAL3 or ST3GAL3.
- Pthyroidgland_gdpfuc + Pthyroidgland_acngalacglcgalgluside_hs => Pthyroidgland_h + Pthyroidgland_gdp + Pthyroidgland_fucacngalacglcgalgluside_hs in the Golgi apparatus. Pthyroidgland_FUT32g, encoded by FUT3.
- Pthyroidgland_h + Pthyroidgland_udpglcur => Pthyroidgland_co2 + Pthyroidgland_udpxyl in the Golgi apparatus. Pthyroidgland_UDPGLDCg, encoded by UXS1.
- Pthyroidgland_udp + Pthyroidgland_h2o => Pthyroidgland_h + Pthyroidgland_pi + Pthyroidgland_ump in the Golgi apparatus. Pthyroidgland_NDP7g, encoded by ENTPD4.
- Pthyroidgland_udpgal + Pthyroidgland_acglcgalgluside_hs => Pthyroidgland_h + Pthyroidgland_udp + Pthyroidgland_gal14acglcgalgluside_hs in the Golgi apparatus. Pthyroidgland_B3GNT310g, encoded by B3GNT3.
- Pthyroidgland_uacgam + Pthyroidgland_gal14acglcgalgluside_hs => Pthyroidgland_h + Pthyroidgland_udp + Pthyroidgland_acglcgal14acglcgalgluside_hs in the Golgi apparatus. Pthyroidgland_B3GNT11g, encoded by B3GNT2.
- Pthyroidgland_udpgal + Pthyroidgland_acglcgal14acglcgalgluside_hs => Pthyroidgland_h + Pthyroidgland_udp + Pthyroidgland_galacglcgal14acglcgalgluside_hs in the Golgi apparatus. Pthyroidgland_B3GNT312g, encoded by B3GNT3.
- Pthyroidgland_uacgam + Pthyroidgland_galacglcgal14acglcgalgluside_hs => Pthyroidgland_h + Pthyroidgland_udp + Pthyroidgland_acglcgalacglcgal14acglcgalgluside_hs in the Golgi apparatus. Pthyroidgland_GCNTg, encoded by GCNT2.
- Pthyroidgland_udpgal + Pthyroidgland_acglcgalacglcgal14acglcgalgluside_hs => Pthyroidgland_h + Pthyroidgland_udp + Pthyroidgland_galacglcgalacglcgal14acglcgalgluside_hs in the Golgi apparatus. Pthyroidgland_B3GNT314g, encoded by B3GNT3.
- Pthyroidgland_galacglcgalacglcgal14acglcgalgluside_hs + 2 Pthyroidgland_gdpfuc => 2 Pthyroidgland_h + Pthyroidgland_fucfucgalacglcgalacglcgal14acglcgalgluside_hs + 2 Pthyroidgland_gdp in the Golgi apparatus. Pthyroidgland_FUT18g, encoded by FUT1.
- 2 Pthyroidgland_udpgal + Pthyroidgland_fucfucgalacglcgalacglcgal14acglcgalgluside_hs => 2 Pthyroidgland_h + 2 Pthyroidgland_udp + Pthyroidgland_galgalfucfucgalacglcgalacglcgal14acglcgalgluside_hs in the Golgi apparatus. Pthyroidgland_ABO9g, encoded by ABO.
- Pthyroidgland_gal14acglcgalgluside_hs + Pthyroidgland_cmpacna => Pthyroidgland_h + Pthyroidgland_cmp + Pthyroidgland_acngal14acglcgalgluside_hs in the Golgi apparatus. Pthyroidgland_ST3GAL61g, encoded by ST3GAL6.
- Pthyroidgland_cmpacna + Pthyroidgland_acngal14acglcgalgluside_hs => Pthyroidgland_h + Pthyroidgland_acnacngal14acglcgalgluside_hs + Pthyroidgland_cmp in the Golgi apparatus. Pthyroidgland_ST8SIA56g, encoded by ST8SIA5.
- Pthyroidgland_atp + Pthyroidgland_creat => Pthyroidgland_h + Pthyroidgland_adp + Pthyroidgland_pcreat in the mitochondrion. Pthyroidgland_CK, encoded by CKMT1B or CKMT2 or CKMT1A.
- Pthyroidgland_h2o + Pthyroidgland_cspg_a => Pthyroidgland_Ser_Gly_Ala_X_Gly + Pthyroidgland_cs_a in the compartment l. Pthyroidgland_CSAPASEly, no gene assigned.
- Pthyroidgland_h2o + Pthyroidgland_cspg_b => Pthyroidgland_Ser_Gly_Ala_X_Gly + Pthyroidgland_cs_b in the compartment l. Pthyroidgland_CSBPASEly, no gene assigned.
- Pthyroidgland_paps + Pthyroidgland_galside_hs => Pthyroidgland_h + Pthyroidgland_pap + Pthyroidgland_sgalside_hs in the Golgi apparatus. Pthyroidgland_GAL3ST11, encoded by GAL3ST1.
- Pthyroidgland_udpacgal + Pthyroidgland_Ser_Thr => Pthyroidgland_h + Pthyroidgland_udp + Pthyroidgland_Tn_antigen in the Golgi apparatus. Pthyroidgland_GALNTg, encoded by GALNT8 or GALNT12 or GALNT1 or GALNT9 or GALNT4 or GALNT10 or GALNT13 or GALNT6 or GALNT15 or GALNT5 or GALNT10 or GALNT2 or GALNT7 or GALNT8 or GALNT14 or GALNT11 or GALNT3.
- Pthyroidgland_udpgal + Pthyroidgland_Tn_antigen => Pthyroidgland_h + Pthyroidgland_udp + Pthyroidgland_T_antigen in the Golgi apparatus. Pthyroidgland_N3Tg, encoded by C1GALT1.
- Pthyroidgland_T_antigen + Pthyroidgland_uacgam => Pthyroidgland_h + Pthyroidgland_udp + Pthyroidgland_core2 in the Golgi apparatus. Pthyroidgland_CORE2GTg, encoded by GCNT3 or GCNT1 or GCNT4.
- Pthyroidgland_uacgam + Pthyroidgland_core2 => Pthyroidgland_h + Pthyroidgland_udp + Pthyroidgland_gncore2 in the Golgi apparatus. Pthyroidgland_A4GNT2g, encoded by A4GNT.
- Pthyroidgland_core2 + Pthyroidgland_cmpacna => Pthyroidgland_h + Pthyroidgland_cmp + Pthyroidgland_ksii_core2_pre1 in the Golgi apparatus. Pthyroidgland_S23T2g, encoded by ST3GAL4 or ST3GAL1 or ST3GAL2 or ST3GAL1.
- Pthyroidgland_udpgal + Pthyroidgland_ksii_core2_pre1 => Pthyroidgland_h + Pthyroidgland_udp + Pthyroidgland_ksii_core2_pre2 in the Golgi apparatus. Pthyroidgland_G14T2g, encoded by B4GALT3 or B4GALT1 or B4GALT2 or B4GALT2 or B4GALT5.
- Pthyroidgland_uacgam + Pthyroidgland_ksii_core2_pre2 => Pthyroidgland_h + Pthyroidgland_udp + Pthyroidgland_ksii_core2_pre3 in the Golgi apparatus. Pthyroidgland_AG13T1g, encoded by B4GAT1 or B3GNT2 or B3GNT7 or B3GNT8 or B3GNT8 or QTGAL or B3GNT3 or B3GNT2 or B3GNT4.
- Pthyroidgland_udpgal + Pthyroidgland_ksii_core2_pre3 => Pthyroidgland_h + Pthyroidgland_udp + Pthyroidgland_ksii_core2_pre4 in the Golgi apparatus. Pthyroidgland_G14T3g, encoded by B4GALT3 or B4GALT1 or B4GALT2 or B4GALT2 or B4GALT5.
- Pthyroidgland_uacgam + Pthyroidgland_ksii_core2_pre4 => Pthyroidgland_h + Pthyroidgland_udp + Pthyroidgland_ksii_core2_pre5 in the Golgi apparatus. Pthyroidgland_AG13T2g, encoded by B3GNT4 or B3GNT8 or B4GAT1 or QTGAL or B3GNT8 or B3GNT7 or B3GNT3 or B3GNT2 or B3GNT2.
- Pthyroidgland_ksii_core2_pre5 + Pthyroidgland_paps => Pthyroidgland_h + Pthyroidgland_ksii_core2_pre6 + Pthyroidgland_pap in the Golgi apparatus. Pthyroidgland_S6T1g, encoded by CHST5 or CHST2 or CHST5 or CHST4 or CHST6.
- Pthyroidgland_udpgal + Pthyroidgland_ksii_core2_pre6 => Pthyroidgland_h + Pthyroidgland_udp + Pthyroidgland_ksii_core2_pre7 in the Golgi apparatus. Pthyroidgland_G14T4g, encoded by B4GALT3 or B4GALT1 or B4GALT2 or B4GALT2 or B4GALT5.
- Pthyroidgland_uacgam + Pthyroidgland_ksii_core2_pre7 => Pthyroidgland_h + Pthyroidgland_udp + Pthyroidgland_ksii_core2_pre8 in the Golgi apparatus. Pthyroidgland_AG13T3g, encoded by B3GNT3 or B4GAT1 or B3GNT8 or B3GNT2 or B3GNT4 or B3GNT8 or B3GNT2 or B3GNT7 or QTGAL.
- Pthyroidgland_ksii_core2_pre8 + Pthyroidgland_paps => Pthyroidgland_h + Pthyroidgland_ksii_core2_pre9 + Pthyroidgland_pap in the Golgi apparatus. Pthyroidgland_S6T2g, encoded by CHST5 or CHST2 or CHST5 or CHST4 or CHST6.
- Pthyroidgland_udpgal + Pthyroidgland_ksii_core2_pre9 => Pthyroidgland_h + Pthyroidgland_udp + Pthyroidgland_ksii_core2_pre10 in the Golgi apparatus. Pthyroidgland_G14T5g, encoded by B4GALT5 or B4GALT1 or B4GALT2 or B4GALT2 or B4GALT3.
- Pthyroidgland_ksii_core2_pre10 + Pthyroidgland_paps => Pthyroidgland_h + Pthyroidgland_pap + Pthyroidgland_ksii_core2 in the Golgi apparatus. Pthyroidgland_S6T3g, encoded by CHST1 or CHST3.
- Pthyroidgland_cmpacna + Pthyroidgland_Tn_antigen => Pthyroidgland_h + Pthyroidgland_cmp + Pthyroidgland_sTn_antigen in the Golgi apparatus. Pthyroidgland_NS26Tg, encoded by ST6GALNAC1.
- Pthyroidgland_udpgal + Pthyroidgland_xser => Pthyroidgland_h + Pthyroidgland_udp + Pthyroidgland_lxser in the Golgi apparatus. Pthyroidgland_GALTg, encoded by B4GALT7.
- Pthyroidgland_udpgal + Pthyroidgland_lxser => Pthyroidgland_h + Pthyroidgland_udp + Pthyroidgland_l2xser in the Golgi apparatus. Pthyroidgland_GALT2g, encoded by B3GALT6.
- Pthyroidgland_l2xser + Pthyroidgland_udpglcur => Pthyroidgland_h + Pthyroidgland_udp + Pthyroidgland_cs_hs_linkage in the Golgi apparatus. Pthyroidgland_GLCATg, encoded by B3GAT1 or B3GAT2 or B3GAT1 or B3GAT3.
- Pthyroidgland_uacgam + Pthyroidgland_cs_hs_linkage => Pthyroidgland_h + Pthyroidgland_udp + Pthyroidgland_hs_pre1 in the Golgi apparatus. Pthyroidgland_GLCNACT1g, encoded by EXTL3 or EXTL2.
- Pthyroidgland_udpglcur + Pthyroidgland_hs_pre1 => Pthyroidgland_h + Pthyroidgland_udp + Pthyroidgland_hs_pre2 in the Golgi apparatus. Pthyroidgland_GLCAT6g, encoded by (EXT1 and EXT2) or (EXT1 and EXT2).
- Pthyroidgland_uacgam + Pthyroidgland_hs_pre2 => Pthyroidgland_h + Pthyroidgland_udp + Pthyroidgland_hs_pre3 in the Golgi apparatus. Pthyroidgland_GLCNACT2g, encoded by (EXT1 and EXT2) or EXTL3 or (EXT1 and EXT2) or EXTL1.
- Pthyroidgland_udpglcur + Pthyroidgland_hs_pre3 => Pthyroidgland_h + Pthyroidgland_udp + Pthyroidgland_hs_pre4 in the Golgi apparatus. Pthyroidgland_GLCAT7g, encoded by (EXT1 and EXT2) or (EXT1 and EXT2).
- Pthyroidgland_uacgam + Pthyroidgland_hs_pre4 => Pthyroidgland_h + Pthyroidgland_udp + Pthyroidgland_hs_pre5 in the Golgi apparatus. Pthyroidgland_GLCNACT3g, encoded by (EXT1 and EXT2) or EXTL3 or (EXT1 and EXT2) or EXTL1.
- Pthyroidgland_udpglcur + Pthyroidgland_hs_pre5 => Pthyroidgland_h + Pthyroidgland_udp + Pthyroidgland_hs_pre6 in the Golgi apparatus. Pthyroidgland_GLCAT8g, encoded by (EXT1 and EXT2) or (EXT1 and EXT2).
- Pthyroidgland_uacgam + Pthyroidgland_hs_pre6 => Pthyroidgland_h + Pthyroidgland_udp + Pthyroidgland_hs_pre7 in the Golgi apparatus. Pthyroidgland_GLCNACT4g, encoded by (EXT1 and EXT2) or EXTL3 or (EXT1 and EXT2) or EXTL1.
- Pthyroidgland_udpglcur + Pthyroidgland_hs_pre7 => Pthyroidgland_h + Pthyroidgland_udp + Pthyroidgland_hs_pre8 in the Golgi apparatus. Pthyroidgland_GLCAT9g, encoded by (EXT1 and EXT2) or (EXT1 and EXT2).
- Pthyroidgland_uacgam + Pthyroidgland_hs_pre8 => Pthyroidgland_h + Pthyroidgland_udp + Pthyroidgland_hs_pre9 in the Golgi apparatus. Pthyroidgland_GLCNACT5g, encoded by (EXT1 and EXT2) or EXTL3 or (EXT1 and EXT2) or EXTL1.
- 4 Pthyroidgland_h2o + 4 Pthyroidgland_paps + Pthyroidgland_hs_pre9 => 4 Pthyroidgland_h + 4 Pthyroidgland_ac + 4 Pthyroidgland_pap + Pthyroidgland_hs_pre10 in the Golgi apparatus. Pthyroidgland_GLCNACDASg, encoded by NDST4 or NDST1 or NDST3 or NDST2.
- Pthyroidgland_hs_pre10 => Pthyroidgland_hs_pre11 in the Golgi apparatus. Pthyroidgland_GLCAE2g, encoded by GLCE.
- 2 Pthyroidgland_paps + Pthyroidgland_hs_pre11 => 2 Pthyroidgland_h + 2 Pthyroidgland_pap + Pthyroidgland_hs_pre12 in the Golgi apparatus. Pthyroidgland_S2T4g, encoded by HS2ST1.
- 3 Pthyroidgland_paps + Pthyroidgland_hs_pre12 => 3 Pthyroidgland_h + 3 Pthyroidgland_pap + Pthyroidgland_hs_pre13 in the Golgi apparatus. Pthyroidgland_S6T25g, encoded by HS6ST3 or HS6ST1 or HS6ST2 or HS6ST2.
- Pthyroidgland_paps + Pthyroidgland_hs_pre13 => Pthyroidgland_h + Pthyroidgland_pap + Pthyroidgland_hs_pre14 in the Golgi apparatus. Pthyroidgland_S3T1g, encoded by HS3ST1 or HS3ST4 or HS3ST5.
- Pthyroidgland_paps + Pthyroidgland_hs_pre14 => Pthyroidgland_h + Pthyroidgland_pap + Pthyroidgland_hs_pre15 in the Golgi apparatus. Pthyroidgland_S3T2g, encoded by HS3ST2 or HS3ST4 or HS3ST5.
- Pthyroidgland_paps + Pthyroidgland_hs_pre15 => Pthyroidgland_h + Pthyroidgland_pap + Pthyroidgland_hspg in the Golgi apparatus. Pthyroidgland_S3T3g, encoded by HS3ST4 or HS3ST3A1 or HS3ST3B1 or HS3ST6.
- Pthyroidgland_h2o + Pthyroidgland_ha => Pthyroidgland_glcur + Pthyroidgland_ha_deg1 in the compartment l. Pthyroidgland_GLCAASE8ly, encoded by GUSB or HYAL3.
- Pthyroidgland_h2o + Pthyroidgland_ha_deg1 => Pthyroidgland_acgam + Pthyroidgland_ha_pre1 in the compartment l. Pthyroidgland_NACHEX27ly, encoded by (HEXA and HEXB) or HEXA or HEXB.
- 2 Pthyroidgland_h2o + Pthyroidgland_ha_pre1 => Pthyroidgland_acgam + Pthyroidgland_glcur in the compartment l. Pthyroidgland_GLCAASE9ly, encoded by GUSB.
- Pthyroidgland_h2o + Pthyroidgland_hs_deg3 => Pthyroidgland_acgam + Pthyroidgland_hs_deg4 in the compartment l. Pthyroidgland_GLCNACASE1ly, encoded by NAGLU.
- Pthyroidgland_h2o + Pthyroidgland_hs_deg4 => Pthyroidgland_hs_deg5 + Pthyroidgland_idour in the compartment l. Pthyroidgland_IDOAASE1ly, encoded by IDUA.
- Pthyroidgland_h2o + Pthyroidgland_hs_deg8 => Pthyroidgland_acgam + Pthyroidgland_hs_deg9 in the compartment l. Pthyroidgland_GLCNACASE2ly, encoded by NAGLU.
- Pthyroidgland_h2o + Pthyroidgland_hs_deg9 => Pthyroidgland_glcur + Pthyroidgland_hs_deg10 in the compartment l. Pthyroidgland_GLCAASE1ly, encoded by GUSB.
- Pthyroidgland_h2o + Pthyroidgland_hs_deg14 => Pthyroidgland_acgam + Pthyroidgland_hs_deg15 in the compartment l. Pthyroidgland_GLCNACASE3ly, encoded by NAGLU.
- Pthyroidgland_h2o + Pthyroidgland_hs_deg15 => Pthyroidgland_h + Pthyroidgland_so4 + Pthyroidgland_hs_deg16 in the compartment l. Pthyroidgland_S2TASE1ly, encoded by IDS or IDS.
- Pthyroidgland_h2o + Pthyroidgland_hs_deg16 => Pthyroidgland_idour + Pthyroidgland_hs_deg17 in the compartment l. Pthyroidgland_IDOAASE2ly, encoded by IDUA.
- Pthyroidgland_h2o + Pthyroidgland_hs_deg20 => Pthyroidgland_acgam + Pthyroidgland_hs_deg21 in the compartment l. Pthyroidgland_GLCNACASE4ly, encoded by NAGLU.
- Pthyroidgland_h2o + Pthyroidgland_hs_deg21 => Pthyroidgland_h + Pthyroidgland_so4 + Pthyroidgland_hs_deg22 in the compartment l. Pthyroidgland_S2TASE2ly, encoded by IDS or IDS.
- Pthyroidgland_h2o + Pthyroidgland_hs_deg22 => Pthyroidgland_idour + Pthyroidgland_hs_deg23 in the compartment l. Pthyroidgland_IDOAASE3ly, encoded by IDUA.
- Pthyroidgland_h2o + Pthyroidgland_hspg => Pthyroidgland_Ser_Gly_Ala_X_Gly + Pthyroidgland_hs in the compartment l. Pthyroidgland_HSPASEly, no gene assigned.
- Pthyroidgland_gthrd + Pthyroidgland_leuktrA4 => Pthyroidgland_leuktrC4 in the endoplasmic reticulum. Pthyroidgland_LTC4Sr, encoded by LTC4S or MGST3 or LTC4S or MGST2.
- Pthyroidgland_h2o + Pthyroidgland_leuktrC4 <=> Pthyroidgland_glu_L + Pthyroidgland_leuktrD4 in the endoplasmic reticulum. Pthyroidgland_GGT5r, encoded by GGT5.
- Pthyroidgland_atp + Pthyroidgland_dcdp => Pthyroidgland_adp + Pthyroidgland_dctp in the mitochondrion. Pthyroidgland_NDPK7m, encoded by NME4.
- Pthyroidgland_prostgh2 <=> Pthyroidgland_prostge2 in the endoplasmic reticulum. Pthyroidgland_PGESr, encoded by PTGES2 or PTGES2 or PTGES or PTGES2 or PTGES or PTGES2.
- Pthyroidgland_prostgh2 <=> Pthyroidgland_prostgi2 in the endoplasmic reticulum. Pthyroidgland_PGISr, encoded by PTGIS.
- Pthyroidgland_h2o + Pthyroidgland_prostgi2 <=> Pthyroidgland_CE0955 in the endoplasmic reticulum. Pthyroidgland_RE2958C, no gene assigned.
- Pthyroidgland_h2o + Pthyroidgland_ppi => Pthyroidgland_h + 2 Pthyroidgland_pi in the nucleus. Pthyroidgland_PPAn, no gene assigned.
- Pthyroidgland_h2o + Pthyroidgland_pail45p_hs <=> Pthyroidgland_pi + Pthyroidgland_pail5p_hs in the nucleus. Pthyroidgland_RE1447N, no gene assigned.
- Pthyroidgland_h2o + Pthyroidgland_pail5p_hs <=> Pthyroidgland_pail_hs + Pthyroidgland_pi in the nucleus. Pthyroidgland_RE1448N, no gene assigned.
- Pthyroidgland_7dhchsterol <=> Pthyroidgland_pd3 in the cytosol. Pthyroidgland_PVD3, no gene assigned.
- Pthyroidgland_pd3 <=> Pthyroidgland_vitd3 in the cytosol. Pthyroidgland_VD3, no gene assigned.
- Pthyroidgland_o2 + Pthyroidgland_h + Pthyroidgland_nadph + Pthyroidgland_vitd3 => Pthyroidgland_h2o + Pthyroidgland_25hvitd3 + Pthyroidgland_nadp in the cytosol. Pthyroidgland_RE1303C, no gene assigned.
- Pthyroidgland_h2o + Pthyroidgland_nadp + Pthyroidgland_34dhmald <=> 2 Pthyroidgland_h + Pthyroidgland_nadph + Pthyroidgland_34dhoxmand in the cytosol. Pthyroidgland_34DHXMANDACOX_NADP_, encoded by ALDH3B1 or ALDH3B2.
- Pthyroidgland_amet + Pthyroidgland_34dhoxmand <=> Pthyroidgland_h + Pthyroidgland_ahcys + Pthyroidgland_3mox4hoxm in the cytosol. Pthyroidgland_HMR_6755, encoded by COMT or LRTOMT.
- Pthyroidgland_amet + Pthyroidgland_ethamp <=> Pthyroidgland_h + Pthyroidgland_ahcys + Pthyroidgland_HC00718 in the cytosol. Pthyroidgland_r0480, no gene assigned.
- Pthyroidgland_amet + Pthyroidgland_HC00718 <=> 2 Pthyroidgland_h + Pthyroidgland_ahcys + Pthyroidgland_HC01842 in the cytosol. Pthyroidgland_r0788, no gene assigned.
- Pthyroidgland_amet + Pthyroidgland_HC01842 <=> Pthyroidgland_ahcys + Pthyroidgland_cholp in the cytosol. Pthyroidgland_r0789, no gene assigned.
- Pthyroidgland_h2o + Pthyroidgland_ahcys <=> Pthyroidgland_adn + Pthyroidgland_hcys_L in the cytosol. Pthyroidgland_AHC, no gene assigned.
- Pthyroidgland_adn + Pthyroidgland_dgtp => Pthyroidgland_h + Pthyroidgland_amp + Pthyroidgland_dgdp in the cytosol. Pthyroidgland_ADNK4, no gene assigned.
- Pthyroidgland_amp + Pthyroidgland_gtp <=> Pthyroidgland_adp + Pthyroidgland_gdp in the cytosol. Pthyroidgland_ADK3, encoded by AK5 or AK5.
- Pthyroidgland_h2o + Pthyroidgland_adp => Pthyroidgland_h + Pthyroidgland_pi + Pthyroidgland_amp in the cytosol. Pthyroidgland_r0028, encoded by ENTPD1 or ENTPD3 or ENTPD8.
- Pthyroidgland_h2o + Pthyroidgland_dpcoa <=> 2 Pthyroidgland_h + Pthyroidgland_amp + Pthyroidgland_pan4p in the cytosol. Pthyroidgland_r0591, encoded by ENPP3 or ENPP1.
- Pthyroidgland_atp + Pthyroidgland_amp <=> 2 Pthyroidgland_adp in the cytosol. Pthyroidgland_ADK1, encoded by AK4 or AK4 or AK2 or AK2 or AK2 or AK4.
- Pthyroidgland_atp + Pthyroidgland_gmp <=> Pthyroidgland_adp + Pthyroidgland_gdp in the cytosol. Pthyroidgland_GK1, encoded by GUK1.
- Pthyroidgland_atp + Pthyroidgland_dtdp <=> Pthyroidgland_adp + Pthyroidgland_dttp in the cytosol. Pthyroidgland_NDPK4, encoded by NME4.
- Pthyroidgland_atp + Pthyroidgland_dudp <=> Pthyroidgland_adp + Pthyroidgland_dutp in the cytosol. Pthyroidgland_NDPK6, encoded by NME4 or NME6.
- Pthyroidgland_atp + Pthyroidgland_dcdp <=> Pthyroidgland_adp + Pthyroidgland_dctp in the cytosol. Pthyroidgland_NDPK7, encoded by NME4.
- Pthyroidgland_atp + Pthyroidgland_idp <=> Pthyroidgland_adp + Pthyroidgland_itp in the cytosol. Pthyroidgland_NDPK9, encoded by (NME2 and NME1) or (NME1 and NME2).
- Pthyroidgland_atp + Pthyroidgland_3pg <=> Pthyroidgland_adp + Pthyroidgland_13dpg in the cytosol. Pthyroidgland_PGK, encoded by PGK1 or MIA3 or PGK2.
- Pthyroidgland_pi + Pthyroidgland_nad + Pthyroidgland_g3p <=> Pthyroidgland_h + Pthyroidgland_nadh + Pthyroidgland_13dpg in the cytosol. Pthyroidgland_GAPD, encoded by GAPDH or GAPDHS.
- Pthyroidgland_h2o + Pthyroidgland_13dpg => Pthyroidgland_h + Pthyroidgland_pi + Pthyroidgland_3pg in the cytosol. Pthyroidgland_ACYP, encoded by RWDD2A or ACYP2 or ACYP1 or ACYP1.
- Pthyroidgland_nad + Pthyroidgland_3pg => Pthyroidgland_h + Pthyroidgland_nadh + Pthyroidgland_3php in the cytosol. Pthyroidgland_PGCD, encoded by PHGDH.
- Pthyroidgland_glu_L + Pthyroidgland_3php => Pthyroidgland_akg + Pthyroidgland_pser_L in the cytosol. Pthyroidgland_PSERT, encoded by PSAT1 or PSAT1.
- Pthyroidgland_akg + Pthyroidgland_Lkynr => Pthyroidgland_glu_L + Pthyroidgland_4aphdob in the cytosol. Pthyroidgland_KYNAKGAT, encoded by AADAT or KYAT1 or AADAT.
- Pthyroidgland_4aphdob => Pthyroidgland_h2o + Pthyroidgland_kynate in the cytosol. Pthyroidgland_KYNATESYN, no gene assigned.
- Pthyroidgland_h2o + Pthyroidgland_acmanap + Pthyroidgland_pep => Pthyroidgland_pi + Pthyroidgland_acnamp in the cytosol. Pthyroidgland_ACNAM9PL, encoded by NANS.
- Pthyroidgland_h2o + Pthyroidgland_acnamp => Pthyroidgland_pi + Pthyroidgland_acnam in the cytosol. Pthyroidgland_ACNAMPH, encoded by NANP or ACP5 or ACP6.
- Pthyroidgland_acnam <=> Pthyroidgland_pyr + Pthyroidgland_acmana in the cytosol. Pthyroidgland_ACNMLr, no gene assigned.
- Pthyroidgland_atp + Pthyroidgland_acmana => Pthyroidgland_h + Pthyroidgland_adp + Pthyroidgland_acmanap in the cytosol. Pthyroidgland_AMANK, encoded by GNE or NAGK.
- Pthyroidgland_adp + Pthyroidgland_trdrd => Pthyroidgland_h2o + Pthyroidgland_dadp + Pthyroidgland_trdox in the cytosol. Pthyroidgland_RNDR1, encoded by (RRM1 and RRM2) or RRM2B.
- Pthyroidgland_damp + Pthyroidgland_datp <=> 2 Pthyroidgland_dadp in the cytosol. Pthyroidgland_ADKd, encoded by AK5 or AK5.
- Pthyroidgland_h + Pthyroidgland_pep + Pthyroidgland_dadp => Pthyroidgland_pyr + Pthyroidgland_datp in the cytosol. Pthyroidgland_r0280, encoded by PKLR.
- Pthyroidgland_datp + Pthyroidgland_glc_D => Pthyroidgland_h + Pthyroidgland_dadp + Pthyroidgland_g6p in the cytosol. Pthyroidgland_r0355, encoded by GCK or HK1 or HK2 or HK3.
- Pthyroidgland_datp + Pthyroidgland_dtdp <=> Pthyroidgland_dadp + Pthyroidgland_dttp in the cytosol. Pthyroidgland_RE0453C, no gene assigned.
- Pthyroidgland_atp + Pthyroidgland_damp <=> Pthyroidgland_adp + Pthyroidgland_dadp in the cytosol. Pthyroidgland_r0345, encoded by AK2 or AK1 or AK7 or AK5 or AK4 or 100507855.1.
- Pthyroidgland_atp + Pthyroidgland_dump <=> Pthyroidgland_adp + Pthyroidgland_dudp in the cytosol. Pthyroidgland_URIDK3, no gene assigned.
- Pthyroidgland_h + Pthyroidgland_adp + Pthyroidgland_pep => Pthyroidgland_atp + Pthyroidgland_pyr in the cytosol. Pthyroidgland_PYK, encoded by PKM or PKLR or PKM or PKLR or PKM.
- Pthyroidgland_atp + Pthyroidgland_acgam => Pthyroidgland_h + Pthyroidgland_adp + Pthyroidgland_acgam6p in the cytosol. Pthyroidgland_ACGAMK, encoded by NAGK.
- Pthyroidgland_acgam6p <=> Pthyroidgland_acgam1p in the cytosol. Pthyroidgland_ACGAMPM, encoded by PGM3.
- Pthyroidgland_h + Pthyroidgland_acgam1p + Pthyroidgland_utp => Pthyroidgland_ppi + Pthyroidgland_uacgam in the cytosol. Pthyroidgland_UAGDP, encoded by UAP1 or UAP1L1.
- Pthyroidgland_h + Pthyroidgland_atp + Pthyroidgland_nmn <=> Pthyroidgland_nad + Pthyroidgland_ppi in the cytosol. Pthyroidgland_NMNATr, encoded by NMNAT3 or NMNAT2 or NMNAT2.
- Pthyroidgland_h + Pthyroidgland_nadh + Pthyroidgland_34dhmald <=> Pthyroidgland_nad + Pthyroidgland_34dhoxpeg in the cytosol. Pthyroidgland_34DHOXPEGOX, encoded by ADH6 or ADH4 or (ADH1B and ADH1A) or ADH7 or (ADH1C and ADH1A) or ADH5 or ADHFE1 or (ADH1B and ADH1C).
- Pthyroidgland_nad + Pthyroidgland_abt <=> Pthyroidgland_h + Pthyroidgland_nadh + Pthyroidgland_xylu_L in the cytosol. Pthyroidgland_ABTD, no gene assigned.
- Pthyroidgland_h + Pthyroidgland_nadph + Pthyroidgland_3dsphgn => Pthyroidgland_nadp + Pthyroidgland_sphgn in the cytosol. Pthyroidgland_3DSPHR, encoded by KDSR.
- Pthyroidgland_nadp + Pthyroidgland_dhcrm_hs => Pthyroidgland_h + Pthyroidgland_nadph + Pthyroidgland_crm_hs in the cytosol. Pthyroidgland_DHCRD1, encoded by DEGS1 or DEGS1 or DEGS2.
- Pthyroidgland_pchol_hs + Pthyroidgland_crm_hs => Pthyroidgland_dag_hs + Pthyroidgland_sphmyln_hs in the cytosol. Pthyroidgland_SMS, encoded by SGMS1.
- Pthyroidgland_cdpchol + Pthyroidgland_dag_hs => Pthyroidgland_h + Pthyroidgland_cmp + Pthyroidgland_pchol_hs in the cytosol. Pthyroidgland_CEPTC, encoded by CEPT1 or CHPT1.
- Pthyroidgland_cdpdag_hs + Pthyroidgland_inost <=> Pthyroidgland_h + Pthyroidgland_cmp + Pthyroidgland_pail_hs in the cytosol. Pthyroidgland_CDIPTr, encoded by CDIPT or CDIPT.
- Pthyroidgland_cmp + Pthyroidgland_dgtp <=> Pthyroidgland_cdp + Pthyroidgland_dgdp in the cytosol. Pthyroidgland_CYTK10, encoded by CMPK1.
- Pthyroidgland_ctp + Pthyroidgland_dcmp <=> Pthyroidgland_cdp + Pthyroidgland_dcdp in the cytosol. Pthyroidgland_CYTK5, encoded by CMPK1.
- Pthyroidgland_cmp + Pthyroidgland_dctp <=> Pthyroidgland_cdp + Pthyroidgland_dcdp in the cytosol. Pthyroidgland_CYTK9, encoded by CMPK1.
- Pthyroidgland_ctp + Pthyroidgland_ump <=> Pthyroidgland_udp + Pthyroidgland_cdp in the cytosol. Pthyroidgland_UMPK2, encoded by CMPK1.
- Pthyroidgland_h + Pthyroidgland_pep + Pthyroidgland_cdp => Pthyroidgland_pyr + Pthyroidgland_ctp in the cytosol. Pthyroidgland_r0153, encoded by PKLR.
- Pthyroidgland_h + Pthyroidgland_ctp + Pthyroidgland_cholp => Pthyroidgland_ppi + Pthyroidgland_cdpchol in the cytosol. Pthyroidgland_CHLPCTD, encoded by PCYT1A or PCYT1B.
- Pthyroidgland_h2o + Pthyroidgland_ppi => Pthyroidgland_h + 2 Pthyroidgland_pi in the cytosol. Pthyroidgland_PPA, no gene assigned.
- Pthyroidgland_o2 + 2 Pthyroidgland_h + 2 Pthyroidgland_3sala => 2 Pthyroidgland_Lcyst in the cytosol. Pthyroidgland_3SALAOX, no gene assigned.
- Pthyroidgland_h + Pthyroidgland_Lcyst => Pthyroidgland_co2 + Pthyroidgland_taur in the cytosol. Pthyroidgland_LCYSTCBOXL, encoded by CSAD or GAD1 or GAD2 or GAD1.
- Pthyroidgland_co2 + Pthyroidgland_air <=> Pthyroidgland_h + Pthyroidgland_5aizc in the cytosol. Pthyroidgland_AIRCr, encoded by PAICS.
- Pthyroidgland_atp + Pthyroidgland_asp_L + Pthyroidgland_5aizc => Pthyroidgland_h + Pthyroidgland_adp + Pthyroidgland_pi + Pthyroidgland_25aics in the cytosol. Pthyroidgland_PRASCS, encoded by PAICS.
- Pthyroidgland_25aics => Pthyroidgland_fum + Pthyroidgland_aicar in the cytosol. Pthyroidgland_ADSL2, encoded by ADSL or ADSL.
- Pthyroidgland_h2o + Pthyroidgland_fum <=> Pthyroidgland_mal_L in the cytosol. Pthyroidgland_FUM, encoded by FAH.
- Pthyroidgland_nad + Pthyroidgland_mal_L <=> Pthyroidgland_h + Pthyroidgland_nadh + Pthyroidgland_oaa in the cytosol. Pthyroidgland_MDH, encoded by MDH2 or MDH1.
- Pthyroidgland_h + Pthyroidgland_5htrp => Pthyroidgland_co2 + Pthyroidgland_srtn in the cytosol. Pthyroidgland_5HLTDL, encoded by DDC.
- Pthyroidgland_h + Pthyroidgland_3dhguln <=> Pthyroidgland_co2 + Pthyroidgland_xylu_L in the cytosol. Pthyroidgland_DGULND, no gene assigned.
- Pthyroidgland_h2o + Pthyroidgland_co2 <=> Pthyroidgland_h + Pthyroidgland_hco3 in the cytosol. Pthyroidgland_H2CO3D, encoded by CA5A or CA5B.
- 2 Pthyroidgland_h + Pthyroidgland_Rtotal2coa + Pthyroidgland_alpa_hs => Pthyroidgland_coa + Pthyroidgland_pa_hs in the cytosol. Pthyroidgland_AGPAT1, encoded by AGPAT2 or GPAT4 or AGPAT4 or AGPAT3 or AGPAT3 or AGPAT5 or AGPAT1 or MBOAT2.
- Pthyroidgland_atp + Pthyroidgland_coa + Pthyroidgland_Rtotal => Pthyroidgland_amp + Pthyroidgland_ppi + Pthyroidgland_Rtotalcoa in the cytosol. Pthyroidgland_R_group_phosphotase_1, no gene assigned.
- Pthyroidgland_sphgn + Pthyroidgland_Rtotalcoa => Pthyroidgland_h + Pthyroidgland_coa + Pthyroidgland_dhcrm_hs in the cytosol. Pthyroidgland_DSAT, no gene assigned.
- Pthyroidgland_atp + Pthyroidgland_coa + Pthyroidgland_Rtotal2 => Pthyroidgland_amp + Pthyroidgland_ppi + Pthyroidgland_Rtotal2coa in the cytosol. Pthyroidgland_R_group_phosphotase_2, no gene assigned.
- Pthyroidgland_h + Pthyroidgland_utp + Pthyroidgland_gal1p <=> Pthyroidgland_udpgal + Pthyroidgland_ppi in the cytosol. Pthyroidgland_GALT, encoded by B3GALT6.
- Pthyroidgland_ppi + Pthyroidgland_orot5p <=> Pthyroidgland_orot + Pthyroidgland_prpp in the cytosol. Pthyroidgland_ORPT, encoded by UMPS.
- Pthyroidgland_h2o + Pthyroidgland_gln_L + Pthyroidgland_prpp => Pthyroidgland_glu_L + Pthyroidgland_ppi + Pthyroidgland_pram in the cytosol. Pthyroidgland_GLUPRT, encoded by PPAT.
- Pthyroidgland_atp + Pthyroidgland_glu_L + Pthyroidgland_cys_L => Pthyroidgland_h + Pthyroidgland_adp + Pthyroidgland_pi + Pthyroidgland_glucys in the cytosol. Pthyroidgland_GLUCYS, encoded by GCLC and GCLM.
- Pthyroidgland_atp + Pthyroidgland_dgdp <=> Pthyroidgland_adp + Pthyroidgland_dgtp in the cytosol. Pthyroidgland_NDPK5, encoded by NME4 or NME6.
- Pthyroidgland_dgtp + Pthyroidgland_dcmp <=> Pthyroidgland_dgdp + Pthyroidgland_dcdp in the cytosol. Pthyroidgland_CYTK11, encoded by CMPK1.
- Pthyroidgland_h + Pthyroidgland_pep + Pthyroidgland_dgdp => Pthyroidgland_pyr + Pthyroidgland_dgtp in the cytosol. Pthyroidgland_r0413, encoded by PKLR.
- Pthyroidgland_h2o + Pthyroidgland_dgtp + Pthyroidgland_trdox <=> Pthyroidgland_gtp + Pthyroidgland_trdrd in the cytosol. Pthyroidgland_r0472, encoded by RRM2B and RRM1 and RRM2.
- Pthyroidgland_gtp => Pthyroidgland_35cgmp + Pthyroidgland_ppi in the cytosol. Pthyroidgland_GUACYC, encoded by (GUCY1A2 and GUCY1B1) or NPR2 or (GUCY1A1 and GUCY1B2) or GUCY2F or NPR2 or GUCY2C or NPR1 or (GUCY1A2 and GUCY1B2) or GUCY2D or (GUCY1A1 and GUCY1B1).
- Pthyroidgland_h2o + Pthyroidgland_35cgmp => Pthyroidgland_h + Pthyroidgland_gmp in the cytosol. Pthyroidgland_PDE4, encoded by (PDE3A) or (PDE6C) or (PDE9A) or (PDE11A) or (PDE9A) or (PDE1A) or (PDE9A) or (PDE9A) or (PDE5A) or (PDE10A) or (PDE9A) or (PDE6A and PDE6B and PDE6H) or (PDE3B) or (PDE9A) or (PDE9A) or (PDE1C) or (PDE1A) or (PDE2A) or (PDE9A) or (PDE1B) or (PDE9A) or (PDE9A) or (PDE9A) or (PDE5A) or (PDE9A) or (PDE9A) or (PDE9A) or (PDE9A) or (PDE3B) or (PDE5A) or (PDE9A) or (PDE6A and PDE6C and PDE6B and PDE6D and PDE6G) or (PDE9A).
- Pthyroidgland_nh4 + Pthyroidgland_nadp + Pthyroidgland_imp <=> 2 Pthyroidgland_h + Pthyroidgland_nadph + Pthyroidgland_gmp in the cytosol. Pthyroidgland_r0276, encoded by GMPR2 or GMPR.
- Pthyroidgland_h + Pthyroidgland_nadh + Pthyroidgland_xoldioloneh => Pthyroidgland_nad + Pthyroidgland_xoltriol in the cytosol. Pthyroidgland_AKR1C42, encoded by AKR1C4.